Urea cycle in Helicobacter pylori Hp P 8b
Subsystem of AGORA2 Helicobacter pylori Hp P 8b, a genome-scale metabolic model of Helicobacter pylori Hp P 8b, version 2.01. It holds 5 reactions and 8 genes.
Reactions are grouped by the subsystem they have in other AGORA2 strains.

1. Arginase, EC 3.5.3.1
   L-arginine + Water -> Ornithine + Urea  (cytoplasm)
   Genes: WP_000604467.1 or AYS22_RS07055

2. Glycine Amidinotransferase, Cytosolic, EC 2.1.4.1
   L-arginine + Glycine <-> guanidinoacetic acid + Ornithine  (cytoplasm)
   Genes: WP_001155120.1 or AYS22_RS07280

3. Ornithine Decarboxylase, EC 4.1.1.17
   proton + Ornithine -> Carbon dioxide + Putrescine  (cytoplasm)
   Genes: AYS22_RS01835 or WP_000483691.1

4. Spermidine Synthase, EC 2.5.1.16
   S-Adenosylmethioninamine + Putrescine -> 5-Methylthioadenosine + proton + Spermidine  (cytoplasm)
   Genes: AYS22_RS04285 or WP_000265079.1

5. L-Glutamate 5-Semialdehyde Dehydratase (Spontaneous)
   L-Glutamate 5-semialdehyde -> 1-Pyrroline-5-carboxylate + Water + proton  (cytoplasm)

Genes: WP_000604467.1, AYS22_RS07055, WP_001155120.1, AYS22_RS07280, AYS22_RS01835, WP_000483691.1, AYS22_RS04285, WP_000265079.1